Riboflavin metabolism - Methylomonas sp. DH-1
KEGG pathway mdh00740
Organism: Methylomonas sp. DH-1 (Prokaryotes > Bacteria > other Gammaproteobacteria > Methylomonas)
Projected from a reference pathway through KEGG orthologs, so not all of it need apply to this organism.
Only part of this genome's gene assignments is listed here.
Class: Metabolism > Metabolism of cofactors and vitamins

Reactions:
5-Amino-6-(1-D-ribitylamino)uracil + L-3,4-Dihydroxybutan-2-one 4-phosphate => 6,7-Dimethyl-8-(D-ribityl)lumazine. 5-Amino-6-(1-D-ribitylamino)uracil + L-3,4-Dihydroxybutan-2-one 4-phosphate <=> 6,7-Dimethyl-8-(D-ribityl)lumazine + 2 H2O + Orthophosphate (R04457, EC 2.5.1.78). Catalysed by 6,7-dimethyl-8-ribityllumazine synthase: ribH (AYM39_12020).
Riboflavin => FMN. ATP + Riboflavin <=> ADP + FMN (R00549, EC 2.7.1.26). Catalysed by riboflavin kinase / FMN adenylyltransferase: AYM39_19630.
FMN => FAD. ATP + FMN <=> Diphosphate + FAD (R00161, EC 2.7.7.2). Catalysed by riboflavin kinase / FMN adenylyltransferase: AYM39_19630.
Dimethylallyl phosphate + Reduced FMN => Prenylated FMNH2. Dimethylallyl phosphate + Reduced FMN <=> Prenylated FMNH2 + Orthophosphate (R11225, EC 2.5.1.129). Catalysed by flavin prenyltransferase: AYM39_02735.
Dimethylallyl diphosphate => Dimethylallyl phosphate. Dimethylallyl diphosphate + H2O <=> Dimethylallyl phosphate + Orthophosphate (R12896, EC 3.6.1.-). Catalysed by ADP-ribose diphosphatase: nudF (AYM39_04950).
